Nitrogen metabolism in an organism or community that the file does not name
Subsystem of SRR9205538.asm1 (Gibbons-Lab/2021_microbiome_course_data), a genome-scale metabolic model of an organism or community that the file does not name. It holds 5 reactions and 4 genes.
The model file names no subsystems; reactions are grouped by the subsystem or pathway that their identifiers have in BiGG, VMH, KEGG or MetaCyc, so a group may be only a fragment of its pathway.

reaction | equation | compartment | EC | gene rule | PMID
ALLTN: Allantoinase | Allantoin + H2O → Allantoate + H+ | cytosol | 3.5.2.5 | k141_35_45 | -
GDH1: Glutamate dehydrogenase (NAD) | L-Glutamate + H2O + NAD+ ⇌ 2-Oxoglutarate + 2 H+ + NADH + Ammonia | cytosol | 1.4.1.2, 1.4.1.3, 1.4.1.4 | k141_11_37 | -
GLYCL_2: Glycine cleavage system, cytosol | CO2 + 5,10-Methylenetetrahydrofolate + NADH + Ammonium → Glycine + NAD+ + 5,6,7,8-Tetrahydrofolate | cytosol | 1.4.4.2, 1.8.1.4, 2.1.2.10 | k141_35_208 | -
NHFRBO: NADH:flavorubredoxin oxidoreductase | H+ + NADH + 2 Nitric oxide → H2O + Nitrous oxide + NAD+ | cytosol | 1.7.1.14 | k141_65_51 | -
UGLYCH: Ureidoglycolate hydrolase | H2O + 2 H+ + (-)-Ureidoglycolate → CO2 + Glyoxylate + 2 Ammonium | cytosol | 3.5.1.116, 3.5.3.19 | - | -